AGORA2 Comamonas testosteroni NBRC 100989: Pentose phosphate pathway
Organism: Comamonas testosteroni NBRC 100989
13 reactions and 12 genes.

1. gluconate 2-dehydrogenase (acceptor) (AC2DHOR), EC 1.1.99.3
   Flavin adenine dinucleotide oxidized + D-gluconate → 2-Dehydro-D-gluconate + Flavin adenine dinucleotide reduced  (cytosol)
   Genes: COMTE_RS07170 or COMTE_RS07165 or COMTE_RS07175

2. Glucose dehydrogenase (ubiquinone-8 as acceptor), periplasmatic (GLCDepp)
   D-glucose [periplasm] + Water [periplasm] + Ubiquinone-8 [cytosol] → D-gluconate [periplasm] + proton [periplasm] + Ubiquinol-8 [cytosol]

3. gluconokinase (GNK), EC 2.7.1.12
   ATP + D-gluconate → 6-Phospho-D-gluconate + ADP + proton  (cytosol)
   Genes: COMTE_RS21145

4. 6-phosphogluconate dehydratase (EDD), EC 4.2.1.12
   6-Phospho-D-gluconate → 2-Dehydro-3-deoxy-D-gluconate 6-phosphate + Water  (cytosol)
   Genes: 1111078.3.4116_2.peg

5. 2-dehydro-3-deoxy-phosphogluconate aldolase (EDA), EC 4.1.2.14
   2-Dehydro-3-deoxy-D-gluconate 6-phosphate → Glyceraldehyde 3-phosphate + Pyruvate  (cytosol)

6. Transaldolase (TALA), EC 2.2.1.2
   Glyceraldehyde 3-phosphate + Sedoheptulose 7-phosphate ⇌ D-Erythrose 4-phosphate + D-Fructose 6-phosphate  (cytosol)
   Genes: 1111078.3.1672_41.peg

7. Sedoheptulose 1,7-bisphosphate D-glyceraldehyde-3-phosphate-lyase (FBA3), EC 4.1.2.13
   Sedoheptulose 1,7-bisphosphate ⇌ Dihydroxyacetone phosphate + D-Erythrose 4-phosphate  (cytosol)
   Genes: COMTE_RS25000

8. Transketolase (TKT2), EC 2.2.1.1
   D-Erythrose 4-phosphate + D-xylulose 5-phosphate(2-) ⇌ D-Fructose 6-phosphate + Glyceraldehyde 3-phosphate  (cytosol)
   Genes: 1111078.3.4868_42.peg

9. Transketolase (TKT1), EC 2.2.1.1
   alpha-D-Ribose 5-phosphate + D-xylulose 5-phosphate(2-) ⇌ Glyceraldehyde 3-phosphate + Sedoheptulose 7-phosphate  (cytosol)
   Genes: 1111078.3.4868_42.peg

10. ATPSedoheptulose 7-phosphate 1-phosphotransferase (PFK_3), EC 2.7.1.11
   ATP + Sedoheptulose 7-phosphate → ADP + proton + Sedoheptulose 1,7-bisphosphate  (cytosol)
   Genes: COMTE_RS20180

11. Phosphoribosylpyrophosphate Synthetase (PRPPS), EC 2.7.6.1
   ATP + alpha-D-Ribose 5-phosphate ⇌ AMP + proton + 5-Phospho-alpha-D-ribose 1-diphosphate  (cytosol)
   Genes: COMTE_RS12995

12. Ribose-5-Phosphate Isomerase (RPI), EC 5.3.1.6
   alpha-D-Ribose 5-phosphate ⇌ D-ribulose 5-phosphate(2-)  (cytosol)
   Genes: COMTE_RS11375

13. Ribulose 5-Phosphate 3-Epimerase (RPE), EC 5.1.3.1
   D-ribulose 5-phosphate(2-) ⇌ D-xylulose 5-phosphate(2-)  (cytosol)
   Genes: COMTE_RS10780